One subsystem of TanL1_transposed_filled_constrained (YahyaFarooqi/AntiGEM), a genome-scale metabolic model of Bacillus subtilis subsp. subtilis str. 168: 16 reactions and 15 genes.
The model file names no subsystems; reactions are grouped by the subsystem or pathway that their identifiers have in BiGG, VMH, KEGG or MetaCyc, so a group may be only a fragment of its pathway.

1. Aspartate carbamoyltransferase, EC 2.1.3.2
   L-Aspartate + Carbamoyl phosphate -> N-Carbamoyl-L-aspartate + H+ + Phosphate  (cytosol)
   Genes: pyrB [BSU15490]

2. Dihydroorotase, EC 3.5.2.3
   N-Carbamoyl-L-aspartate + H+ -> (S)-Dihydroorotate + H2O  (cytosol)
   Genes: pyrC [BSU15500]

3. Dihydoorotic acid dehydrogenase  irreversible, EC 1.3.99.11
   (S)-Dihydroorotate + O2 -> Hydrogen peroxide + Orotate  (cytosol)
   Genes: pyrK [BSU15530] and pyrD [BSU15540]

4. Orotate phosphoribosyltransferase, EC 2.4.2.10
   Orotate + 5-Phospho-alpha-D-ribose 1-diphosphate -> Orotidine 5'-phosphate + Diphosphate  (cytosol)
   Genes: pyrE [BSU15560]

5. Orotidine-5'-phosphate decarboxylase, EC 4.1.1.23
   H+ + Orotidine 5'-phosphate -> CO2 + UMP  (cytosol)
   Genes: pyrF [BSU15550]

6. Glutamine phosphoribosyldiphosphate amidotransferase, EC 2.4.2.14
   L-Glutamine + H2O + 5-Phospho-alpha-D-ribose 1-diphosphate -> L-Glutamate + Diphosphate + 5-Phospho-beta-D-ribosylamine  (cytosol)
   Genes: purF [BSU06490]

7. Phosphoribosylglycinamide synthase, EC 6.3.4.13
   ATP + Glycine + 5-Phospho-beta-D-ribosylamine -> ADP + N1-(5-Phospho-D-ribosyl)glycinamide + H+ + Phosphate  (cytosol)
   Genes: purD [BSU06530]

8. Phosphoribosylglycinamide formyltransferase, EC 2.1.2.2
   10-Formyltetrahydrofolate + N1-(5-Phospho-D-ribosyl)glycinamide -> N2-Formyl-N1-(5-phospho-D-ribosyl)glycinamide + H+ + 5,6,7,8-Tetrahydrofolate  (cytosol)
   Genes: purN [BSU06510]

9. Phosphoribosylaminoimidazolesuccinocarboxamide synthase, EC 6.3.2.6
   5-amino-1-(5-phospho-D-ribosyl)imidazole-4-carboxylate + L-Aspartate + ATP -> (S)-2-[5-Amino-1-(5-phospho-D-ribosyl)imidazole-4-carboxamido]succinate + ADP + H+ + Phosphate  (cytosol)
   Genes: purC [BSU06450]

10. Adenylosuccinate lyase, EC 4.3.2.2
   (S)-2-[5-Amino-1-(5-phospho-D-ribosyl)imidazole-4-carboxamido]succinate -> 5-Amino-1-(5-Phospho-D-ribosyl)imidazole-4-carboxamide + Fumarate  (cytosol)
   Genes: purB [BSU06440]

11. Phosphoribosylaminoimidazolecarboxamide formyltransferase, EC 2.1.2.3
   10-Formyltetrahydrofolate + 5-Amino-1-(5-Phospho-D-ribosyl)imidazole-4-carboxamide -> 5-Formamido-1-(5-phospho-D-ribosyl)imidazole-4-carboxamide + 5,6,7,8-Tetrahydrofolate  (cytosol)
   Genes: purH [BSU06520]

12. IMP cyclohydrolase, EC 2.1.2.3, 3.5.4.10
   5-Formamido-1-(5-phospho-D-ribosyl)imidazole-4-carboxamide -> H2O + IMP  (cytosol)
   Genes: purH [BSU06520]

13. Adenylosuccinate synthase, EC 6.3.4.4
   L-Aspartate + GTP + IMP -> N6-(1,2-Dicarboxyethyl)-AMP + GDP + 2 H+ + Phosphate  (cytosol)
   Genes: purA [BSU40420]

14. Adenylsuccinate lyase, EC 4.3.2.2
   N6-(1,2-Dicarboxyethyl)-AMP -> AMP + Fumarate  (cytosol)
   Genes: purB [BSU06440]

15. IMP dehydrogenase, EC 1.1.1.205
   H2O + IMP + NAD+ -> H+ + NADH + Xanthosine 5'-phosphate  (cytosol)
   Genes: guaB [BSU00090]

16. GMP synthase, EC 6.3.5.2
   ATP + L-Glutamine + H2O + Xanthosine 5'-phosphate -> AMP + L-Glutamate + GMP + 2 H+ + Diphosphate  (cytosol)
   Genes: guaA [BSU06360]

Genes: purB, purA, purH, pyrB, pyrC, pyrK, pyrD, purF, purN, guaA, guaB, purD, purC, pyrF, pyrE

Subsystem: Purine and Pyrimidine Biosynthesis